# Cardiolipin Biosynthesis CL(14:1(11Z)/15:1(9Z)/16:1(11Z)/27:1(11Z)) (SMP0009078, PW009936)

Organism: Saccharomyces cerevisiae
Category: Metabolic

## Description
The biosynthesis of cardiolipin (CL) begins in the endoplasmic reticulum. Glycerone phosphate interacts with an NADPH resulting in the release of NADP and glycerol 3-phosphate. Glycerol 3-phosphate reacts with glycerol-3-phosphate O-acyltransferase resulting in the release of 1-acyl-sn-glycerol 3-phosphate (lysophosphatidic acid or LysoPA). The resulting compound reacts with an acyl-CoA via lysophosphatidate acyltransferase, resulting in the release of a phosphatidic acid (PA or 1,2-diacyl-sn-glycerol 3-phosphate). Phosphatidic acid is transported to the mitochondrial outer membrane. Once in, it gets transported into the mitochondrial inner membrane. The phosphatidic acid reacts with cytidine triphosphate through a phosphatidate cytidyltransferase resulting in the release of a CDP-diacylglycerol (CDP-DG). The resulting compound reacts with a glycerol 3-phosphate through a CDP-diacylglycerol-glycerol-3-phosphate 3-phosphatidyltransferase resulting in the release of cytidine monophosphate and phosphatidylglycerophosphate (PGP). PGP reacts with phosphatidylglycerophosphatase GEP4 resulting in the release of phosphatidylglycerol (PG). PG reacts with a CDP-DG through a cardiolipin synthase resulting in the release of CL and cytidine monophosphate. Cardiolipin remodelling begins with the removal of an acyl chain to form 1-monolysocardiolipin (1-MLCL) via the lipase Cld1p. This is followed by the enzyme Taz1p transferring an acyl chain from a phospholipid (e.g. phosphatidylcholine) to reform cardiolipin.

## Reactions and transport
1. Hydrogen Ion + Glycerone phosphate + NADPH => NADP + Glycerol 3-phosphate
2. (2E)-Hexadecenoyl-CoA + Glycerol 3-phosphate => Coenzyme A + 1-palmitoylglycerol 3-phosphate; catalysed by Glycerol-3-phosphate O-acyltransferase (GPT2, SCT1)
3. Palmityl-CoA + 1-palmitoylglycerol 3-phosphate => Coenzyme A + PA(14:1(11Z)/15:1(9Z)); catalysed by oleoyl-CoA: lysophosphatidate acyltransferase (LOA1, ALE1, TGL4, SLC1, TGL5)
4. Transport: PA(14:1(11Z)/15:1(9Z)) [Mitochondrial Outer Membrane] => PA(14:1(11Z)/15:1(9Z)) [Inner Membrane]; transporter: Ups1/Mdm35p heterodimer (UPS1, MDM35)
5. Transport: PA(14:1(11Z)/15:1(9Z)) [Endoplasmic Reticulum] => PA(14:1(11Z)/15:1(9Z)) [Mitochondrial Outer Membrane]; transporter: ERMES COMPLEX (MMM1, MDM12, MDM10, MDM34)
6. PA(14:1(11Z)/15:1(9Z)) + Cytidine triphosphate + Hydrogen Ion => CDP-DG(14:1(11Z)/15:1(9Z)) + Pyrophosphate; catalysed by Phosphatidate cytidylyltransferase (CDS1, TAM41); EC 2.7.7.41
7. CDP-DG(14:1(11Z)/15:1(9Z)) + Glycerol 3-phosphate => Cytidine monophosphate + PGP(16:0/16:0) + Hydrogen Ion; catalysed by CDP-diacylglycerol--glycerol-3-phosphate 3-phosphatidyltransferase (PGS1); EC 2.7.8.5
8. Water + PGP(16:0/16:0) => PG(16:0/16:0) + Phosphate; catalysed by Phosphatidylglycerophosphatase GEP4, mitochondrial (GEP4); EC 3.1.3.27
9. CDP-DG(16:1(11Z)/27:1(11Z)) + PG(16:0/16:0) => Cytidine monophosphate + CL(14:1(11Z)/15:1(9Z)/16:1(11Z)/27:1(11Z)) + Hydrogen Ion; catalysed by Cardiolipin synthase (CMP-forming) (CRD1); EC 2.7.8.41
10. CL(14:1(11Z)/15:1(9Z)/16:1(11Z)/27:1(11Z)) => CL(14:1(11Z)/15:1(9Z)/16:1(11Z)/27:1(11Z)) (the change is not specified)
11. CL(14:1(11Z)/15:1(9Z)/16:1(11Z)/27:1(11Z)) => 1-MLCL(0:0/16:0/16:0/16:0); catalysed by lipase Cldp1 (CENPK1137D_3078)
12. 1-MLCL(0:0/16:0/16:0/16:0) => 2-MLCL(16:0/16:0/16:0/0:0)
13. 2-MLCL(16:0/16:0/16:0/0:0) => 2-MLCL(16:0/16:0/16:0/0:0) (the change is not specified)
14. 2-MLCL(16:0/16:0/16:0/0:0) => CL(14:1(11Z)/15:1(9Z)/16:1(11Z)/27:1(11Z)); catalysed by transacylase Taz1p (CENPK1137D_1833)

## Proteins
Glycerol-3-phosphate O-acyltransferase 2 (GPT2, P36148); Glycerol-3-phosphate O-acyltransferase 1 (SCT1, P32784); acyl-CoA:lyso-phospholipid acyltransferase (ALE1, Q08548); Probable 1-acyl-sn-glycerol-3-phosphate acyltransferase (SLC1, P33333); Lipase 4 (TGL4, P36165); Lysophosphatidic acid:oleoyl-CoA acyltransferase 1 (LOA1, Q06508); Lipase 5 (TGL5, Q12043); CDP-diacylglycerol--glycerol-3-phosphate 3-phosphatidyltransferase (PGS1, P25578); Phosphatidate cytidylyltransferase, mitochondrial (TAM41, P53230); Phosphatidylglycerophosphatase GEP4, mitochondrial (GEP4, P38812); Protein UPS1, mitochondrial (UPS1, Q05776); Mitochondrial distribution and morphology protein 34 (MDM34, P53083); Phosphatidate cytidylyltransferase (CDS1, P38221); Mitochondrial distribution and morphology protein 35 (MDM35, O60200); Maintenance of mitochondrial morphology protein 1 (MMM1, P41800); Mitochondrial distribution and morphology protein 10 (MDM10, P18409); Mitochondrial distribution and morphology protein 12 (MDM12, Q92328); Cardiolipin synthase (CMP-forming) (CRD1, Q07560); lipase Cldp1 (CENPK1137D_3078, N1P9W4); transacylase Taz1p (CENPK1137D_1833, N1NWI7)

## Metabolites
(2E)-Hexadecenoyl-CoA; 1-MLCL(0:0/16:0/16:0/16:0); 1-palmitoylglycerol 3-phosphate; 2-MLCL(16:0/16:0/16:0/0:0); CDP-DG(14:1(11Z)/15:1(9Z)); CDP-DG(16:1(11Z)/27:1(11Z)); CL(14:1(11Z)/15:1(9Z)/16:1(11Z)/27:1(11Z)); Coenzyme A; Cytidine monophosphate; Cytidine triphosphate; Glycerol 3-phosphate; Glycerone phosphate; Hydrogen Ion; NADP; NADPH; PA(14:1(11Z)/15:1(9Z)); PG(16:0/16:0); PGP(16:0/16:0); Palmityl-CoA; Phosphate; Pyrophosphate; Water